Gut microbiome atlas model msp_0222: Exchange and demand reactions
Organism: [Clostridium] sp. CAG:354 28 25 (metagenomic species pangenome msp_0222)
134 reactions.

Boundary reactions, boundary, both ways: Cl-; Cu2+; Mg; Ca2+; H2O; Fe2+; fe3; L-Alanine; L-Arginine; L-Asparagine; L-Aspartate; L-Cysteine; L-Glutamate; L-Glutamine; L-Histidine; L-Isoleucine; L-Leucine; L-Lysine; L-Methionine; L-Phenylalanine; L-Threonine; L-Tryptophan; L-Tyrosine; L-Valine; Glycine; L-Proline; Mn2+; Co2+; Folate; H+; Zn2+; L-Serine.

Boundary reactions, boundary, closed by default: Sulfate; NH3; Nitrite; O2; H2S; Amylotriose; BIOT; Cytidine; Cytosine; D-Alanine; Deoxyguanosine; Deoxyinosine; Deoxyuridine; Glycerol; GSH; Guanine; Homocysteine; L-Inositol; Ornithine; PPi; XAN; 5'-Deoxyadenosine; BET; Carnosine; Cys-Gly; Dulcose; Glycolaldehyde; Maltohexaose; Methanol; N-Acetyl-D-glucosamine; PM; Putrescine; Sorbitol; Spermidine; Taurine; Thiamin; TRHL; Oxidized glutathione; Adenine; Nicotinamide; 4-Hydroxybenzoate; D-Glutamate; N-Acetyl-D-mannosamine; Siroheme; Menaquinone 7; 2-Demethylmenaquinone 8; Menaquinone 8; Ubiquinone-8; Neu5Ac; Nicotinamide ribonucleotide; 1,2-Diacyl-sn-glycerol dioctadecanoyl; L-Fucose; Arabinan; Amylose; Melitose; H2O2; NO; Sulfite.

Boundary reactions, boundary, leaves the system: Biomass; Butyrate; D-Lactate; Ethanol; Formate; L-Lactate; Propionate; CO2; Acetate; Succinate; (S,S)-2,3-Butanediol; Acetaldehyde; Choline; Acetoacetate; Fumarate; indol; Isovaleric acid.

Boundary reactions, boundary, enters the system: Phosphate; D-Glucose; Adenosine; AMP; Deoxyadenosine; Deoxycytidine; D-Ribose; Heme; HYXN; Inosine; LACT; L-Arabinose; Maltose; Niacin; Pyridoxal; Riboflavin; Sucrose; Thymidine; Thyminose; Uracil; Uridine; PAN; D-Fructose; D-Mannose; beta D-Galactose; Starch; Melibiose.